Riboflavin metabolism - Vibrio anguillarum 775
KEGG pathway van00740
Organism: Vibrio anguillarum 775 (Prokaryotes > Bacteria > other Gammaproteobacteria > Vibrio)
The steps and any description are KEGG's general ones. This genome's genes are matched to them by orthology.
Class: Metabolism > Metabolism of cofactors and vitamins

Riboflavin biosynthesis, plants and bacteria, GTP => riboflavin/FMN/FAD (module M00125, complete in this genome):
Step 1: GTP => 2,5-Diamino-6-(5-phospho-D-ribosylamino)pyrimidin-4(3H)-one. GTP + 4 H2O <=> Formate + 2,5-Diamino-6-(5-phospho-D-ribosylamino)pyrimidin-4(3H)-one + 2 Orthophosphate (R00425, EC 3.5.4.25). Catalysed by GTP cyclohydrolase II: VAA_01394; 3,4-dihydroxy 2-butanone 4-phosphate synthase / GTP cyclohydrolase II: VAA_03857.
Step 2: 2,5-Diamino-6-(5-phospho-D-ribosylamino)pyrimidin-4(3H)-one => 5-Amino-6-(5'-phosphoribosylamino)uracil. 2,5-Diamino-6-(5-phospho-D-ribosylamino)pyrimidin-4(3H)-one + H2O <=> 5-Amino-6-(5'-phosphoribosylamino)uracil + Ammonia (R03459, EC 3.5.4.26). Catalysed by diaminohydroxyphosphoribosylaminopyrimidine deaminase / 5-amino-6-(5-phosphoribosylamino)uracil reductase: VAA_03589.
Step 3: 5-Amino-6-(5'-phosphoribosylamino)uracil => 5-Amino-6-(5'-phospho-D-ribitylamino)uracil. 5-Amino-6-(5'-phospho-D-ribitylamino)uracil + NADP+ <=> 5-Amino-6-(5'-phosphoribosylamino)uracil + NADPH + H+ (R03458, EC 1.1.1.193). Catalysed by diaminohydroxyphosphoribosylaminopyrimidine deaminase / 5-amino-6-(5-phosphoribosylamino)uracil reductase: VAA_03589.
Step 4: 5-Amino-6-(5'-phospho-D-ribitylamino)uracil => 5-Amino-6-(1-D-ribitylamino)uracil. 5-Amino-6-(5'-phospho-D-ribitylamino)uracil + H2O <=> 5-Amino-6-(1-D-ribitylamino)uracil + Orthophosphate (R07280, EC 3.1.3.104). Catalysed by FMN hydrolase / 5-amino-6-(5-phospho-D-ribitylamino)uracil phosphatase: VAA_01959.
Step 5: New starting compound: D-Ribulose 5-phosphate => L-3,4-Dihydroxybutan-2-one 4-phosphate. D-Ribulose 5-phosphate <=> L-3,4-Dihydroxybutan-2-one 4-phosphate + Formate (R07281, EC 4.1.99.12). Catalysed by 3,4-dihydroxy 2-butanone 4-phosphate synthase: VAA_01933; 3,4-dihydroxy 2-butanone 4-phosphate synthase / GTP cyclohydrolase II: VAA_03857.
Step 6: 5-Amino-6-(1-D-ribitylamino)uracil + L-3,4-Dihydroxybutan-2-one 4-phosphate => 6,7-Dimethyl-8-(D-ribityl)lumazine. 5-Amino-6-(1-D-ribitylamino)uracil + L-3,4-Dihydroxybutan-2-one 4-phosphate <=> 6,7-Dimethyl-8-(D-ribityl)lumazine + 2 H2O + Orthophosphate (R04457, EC 2.5.1.78). Catalysed by 6,7-dimethyl-8-ribityllumazine synthase: VAA_03586.
Step 7: 6,7-Dimethyl-8-(D-ribityl)lumazine => Riboflavin. 2 6,7-Dimethyl-8-(D-ribityl)lumazine <=> Riboflavin + 5-Amino-6-(1-D-ribitylamino)uracil (R00066, EC 2.5.1.9). Catalysed by riboflavin synthase: VAA_03588.
Step 8: Riboflavin => FMN. ATP + Riboflavin <=> ADP + FMN (R00549, EC 2.7.1.26). Catalysed by riboflavin kinase / FMN adenylyltransferase: VAA_00410.
Step 9: FMN => FAD. ATP + FMN <=> Diphosphate + FAD (R00161, EC 2.7.7.2). Catalysed by riboflavin kinase / FMN adenylyltransferase: VAA_00410.

Further reactions:
- FMN => Riboflavin. FMN + H2O <=> Riboflavin + Orthophosphate (R00548, EC 3.1.3.102). Catalysed by FMN hydrolase / 5-amino-6-(5-phospho-D-ribitylamino)uracil phosphatase: VAA_01959.
- Riboflavin => Reduced riboflavin. Reduced riboflavin + NADP+ <=> Riboflavin + NADPH + H+ (R05707, EC 1.5.1.41). Catalysed by NAD(P)H-flavin reductase: VAA_00609.
- FMN => Reduced FMN. Reduced FMN + NAD+ <=> FMN + NADH + H+ (R05705, EC 1.5.1.41). Catalysed by NAD(P)H-flavin reductase: VAA_00609.
- Dimethylallyl phosphate + Reduced FMN => Prenylated FMNH2. Dimethylallyl phosphate + Reduced FMN <=> Prenylated FMNH2 + Orthophosphate (R11225, EC 2.5.1.129). Catalysed by flavin prenyltransferase: VAA_02728.
- FMN => Reduced FMN. Reduced FMN + NADP+ <=> FMN + NADPH + H+ (R05706, EC 1.5.1.38). Catalysed by FMN reductase (NADPH): VAA_00547.
- Riboflavin => Reduced riboflavin. Reduced riboflavin + NAD+ <=> Riboflavin + NADH + H+ (R09750, EC 1.5.1.41). Catalysed by NAD(P)H-flavin reductase: VAA_00609.
- Dimethylallyl diphosphate => Dimethylallyl phosphate. Dimethylallyl diphosphate + H2O <=> Dimethylallyl phosphate + Orthophosphate (R12896, EC 3.6.1.-). Catalysed by ADP-ribose diphosphatase: VAA_03748, VAA_01515.

Modules complete in this genome:
- Riboflavin biosynthesis, plants and bacteria, GTP => riboflavin/FMN/FAD (M00125)
